Reactions with no subsystem in an organism or community that the file does not name
Subsystem of plastidial_model_duplicated_restricted_media_noATP_UB_5_21d_sbicolor_thylakoid (samseaver/omic_amn_mm), a genome-scale metabolic model of an organism or community that the file does not name. It holds 13 reactions.

reaction | equation | compartment | EC | gene rule | PMID
rxn03892_d0: PPTT | pendp + Isopentenyldiphosphate -> PPi + H+ + all-trans-Hexaprenyl diphosphate | d0 | 2.5.1.-, 2.5.1.33 | - | -
rxn03891_d0: trans-hexaprenyltranstransferase | all-trans-Hexaprenyl diphosphate + Isopentenyldiphosphate -> all-trans-Heptaprenyl diphosphate + PPi + H+ | d0 | 2.5.1.-, 2.5.1.30 | - | -
rxn31768_d0: OPPSYN-RXN | Isopentenyldiphosphate + all-trans-Heptaprenyl diphosphate -> Farnesylfarnesylgeraniol + PPi + H+ | d0 | 2.5.1.- | - | -
rxn37610_d0: (E)-octaprenyl-diphosphate:isopentenyl-diphosphate | Isopentenyldiphosphate + Farnesylfarnesylgeraniol -> PPi + H+ + Solanesyl diphosphate | d0 | 2.5.1.-, 2.5.1.84, 2.5.1.85 | - | -
rxn14012_d0: (E)-nonaprenyl-diphosphate:isopentenyl-diphosphatenonaprenyltranstransferase | Solanesyl diphosphate + Isopentenyldiphosphate -> all trans Decaprenyl diphosphate + PPi + H+ | d0 | 2.5.1.- | - | -
rxn19246_d0: 15-tetracosenoate-CoA ligase | Nervonic acid + ATP + CoA -> Nervonoyl-CoA + PPi + AMP + H+ | d0 | 6.2.1.3 | - | -
rxn19345_d0: CYSSYNMULTI-RXN | H2S + Acetyl-CoA + L-Serine -> CoA + Acetate + L-Cysteine | d0 | - | - | -
bio1_biomass: Plant Plastide | 0.13 L-Glutamate [d0] + 0.15 Glycine [d0] + 0.161 L-Alanine [d0] + 0.096 L-Lysine [d0] + 0.098 L-Aspartate [d0] + 0.11 L-Arginine [d0] + 0.071 L-Glutamine [d0] + 0.1 L-Serine [d0] + 0.049 L-Methionine [d0] + 0.024 L-Tryptophan [d0] + 0.074 L-Phenylalanine [d0] + 0.049 L-Tyrosine [d0] + 0.029 L-Cysteine [d0] + 0.172 L-Leucine [d0] + 0.038 L-Histidine [d0] + 0.096 L-Proline [d0] + 0.127 L-Valine [d0] + 0.096 L-Threonine [d0] + 0.083 L-Isoleucine [d0] + 0.056 L-Asparagine [d0] + 0.109 IMP [d0] + 0.109 UMP [cytosol] + 1.59 ALPHA-D-GLUCOSE [d0] + 0.13 Glycerol-3-phosphate [d0] + 0.55 4-Coumarate [cytosol] + 0.329 Palmitate [d0] + 0.015 Oleate [d0] + 0.011 ocdca [d0] + 0.0757 Oxaloacetate [d0] + 0.037 L-Malate [d0] + 0.013 Citrate [cytosol] + 0.086 cis-Aconitate [d0] + 0.039 L-Lactate [cytosol] + 0.2271 6-O-phosphonato-beta-D-fructofuranose [d0] + 0.039 UDP-xylose [d0] -> 0.039 UDP [d0] | several | - | - | -
rxn26754_d0: photosystem I | hn + Plastocyanin-Reduced + Oxidized-ferredoxins -> Oxidized-Plastocyanins + Reduced-ferredoxins | d0 | 1.97.1.12 | - | -
rxn24330_d0_f: RXN-7614 | ATP + CoA + Succinylbenzoate -> ADP + Phosphate + Succinylbenzoyl-CoA | d0 | 6.2.1.26 | - | -
rxn24330_d0_r: RXN-7614 | ADP + Phosphate + Succinylbenzoyl-CoA -> ATP + CoA + Succinylbenzoate | d0 | 6.2.1.26 | - | -
rxn37768_d0_f: RXN-2205 | L-Alanine + 2-Oxo-5-methylthiopentanoic acid -> Homomethionine + Pyruvate | d0 | 2.6.1.- | - | -
rxn37768_d0_r: RXN-2205 | Homomethionine + Pyruvate -> L-Alanine + 2-Oxo-5-methylthiopentanoic acid | d0 | 2.6.1.- | - | -